Methanobrevibacter smithii ATCC 35061 (vivarium-collective/Rebekahs_Rotation_Project): Pyrimidine synthesis
Organism: Methanobrevibacter smithii ATCC 35061
12 reactions and 12 genes.

- 2 ATP + L-glutamine + Water + Bicarbonate -> 2 ADP + Carbamoyl phosphate + L-glutamate(1-) + 2 proton + hydrogenphosphate in the cytoplasm. Carbamoyl-Phosphate Synthase (Glutamine-Hydrolysing) (EC 6.3.5.5), encoded by 420247.6.peg.472 and 420247.6.peg.473.
- L-aspartate(1-) + Carbamoyl phosphate -> N-Carbamoyl-L-aspartate + proton + hydrogenphosphate in the cytoplasm. aspartate carbamoyltransferase (EC 2.1.3.2), encoded by 420247.6.peg.1238.
- (S)-dihydroorotate + Water <-> N-Carbamoyl-L-aspartate + proton in the cytoplasm. Dihydroorotase (EC 3.5.2.3), encoded by 420247.6.peg.975.
- ATP + L-glutamine + Water + UTP -> ADP + CTP + L-glutamate(1-) + 2 proton + hydrogenphosphate in the cytoplasm. CTP Synthase (Glutamine) (EC 6.3.4.2), encoded by 420247.6.peg.145.
- (S)-dihydroorotate + Ubiquinone-8 -> Orotate + Ubiquinol-8 in the cytoplasm. dihydoorotic acid dehydrogenase (quinone8) (EC 1.3.5.2), encoded by peg.1040 and peg.1041.
- Orotate + 5-Phospho-alpha-D-ribose 1-diphosphate -> Orotidine 5-phosphate + Diphosphate in the cytoplasm. Orotidine-5-phosphate pyrophosphate phosphoribosyltransferase (EC 2.4.2.10), encoded by 420247.6.peg.800 or 420247.6.peg.863.
- proton + Orotidine 5-phosphate -> carbon dioxide + UMP in the cytoplasm. Orotidine-5-Phosphate Decarboxylase (EC 4.1.1.23), encoded by 420247.6.peg.1581.
- (S)-dihydroorotate + Menaquinone 8 -> Menaquinol 8 + Orotate in the cytoplasm. dihydroorotic acid (menaquinone-8) (EC 1.3.5.2), encoded by 420247.6.peg.1021.
- (S)-dihydroorotate + Fumarate -> Orotate + Succinate in the cytoplasm. Fumarate dependent DHORD (EC 1.3.98.1), no gene assigned.
- (S)-dihydroorotate + O2 -> Hydrogen peroxide + Orotate in the cytoplasm. (S)-Dihydroorotateoxygen oxidoreductase (EC 1.3.3.1), encoded by peg.1040 and peg.1041.
- GTP + Thymidine -> dTMP + GDP + proton in the cytoplasm. thymidine kinase GTPThymidine (EC 2.7.1.21), no gene assigned.
- alpha-D-Ribose 5-phosphate + uracil <-> Water + Pseudouridine 5-phosphate in the cytoplasm. yUMP synthetase (EC 4.2.1.70), encoded by peg.852.